Lysine biosynthesis in Azotobacter vinelandii CA
Subsystem of Path2Models BMID000000142427, a genome-scale metabolic model of Azotobacter vinelandii CA. It holds 16 reactions and 18 genes.
The model assigns no subsystems; reactions are grouped by the KEGG pathway of their KEGG reaction, so a group may be only a fragment of its pathway. Arrows are two-way because the pipeline did not curate directions.

1. ATP:L-aspartate 4-phosphotransferase (MNXR861_i), EC 2.7.2.4
   ATP + L-aspartate(1-) <=> 4-phosphonato-L-aspartic acid(2-) + ADP  (intracellular)
   Genes: AvCA_34450

2. L-Aspartate-4-semialdehyde:NADP+ oxidoreductase (phosphorylating) (MNXR832_i), EC 1.2.1.11
   H(+) + 4-phosphonato-L-aspartic acid(2-) + NADPH <=> L-aspartate 4-semialdehyde + NADP(+) + phosphate  (intracellular)
   Genes: AvCA_34250

3. L-Homoserine:NAD+ oxidoreductase (MNXR3044_i), EC 1.1.1.3
   H(+) + NADH(2-) + L-aspartate 4-semialdehyde <=> L-homoserine zwitterion + NAD(+)  (intracellular)
   Genes: AvCA_39490

4. L-homoserine:NADP+ oxidoreductase (MNXR3045_i), EC 1.1.1.3
   H(+) + L-aspartate 4-semialdehyde + NADPH <=> L-homoserine zwitterion + NADP(+)  (intracellular)
   Genes: AvCA_39490

5. 2,3,4,5-Tetrahydrodipicolinate:NADP+ oxidoreductase (MNXR1556_i), EC 1.3.1.26
   H(+) + NADPH + (S)-2,3-dihydrodipicolinate <=> (S)-2,3,4,5-tetrahydrodipicolinate(2-) + NADP(+)  (intracellular)
   Genes: AvCA_42950

6. 2,3,4,5-Tetrahydrodipicolinate:NAD+ oxidoreductase (MNXR15595_i), EC 1.3.1.26
   H(+) + NADH(2-) + (S)-2,3-dihydrodipicolinate <=> (S)-2,3,4,5-tetrahydrodipicolinate(2-) + NAD(+)  (intracellular)
   Genes: AvCA_42950

7. Succinyl-CoA:2,3,4,5-tetrahydropyridine-2,6-dicarboxylate N-succinyltransferase (MNXR5036_i), EC 2.3.1.117
   H2O + (S)-2,3,4,5-tetrahydrodipicolinate(2-) + succinyl-CoA(5-) <=> CoA + L-2-succinylamino-6-oxoheptanedioate(3-)  (intracellular)
   Genes: AvCA_39090

8. N-Succinyl-L-2,6-diaminoheptanedioate:2-oxoglutarate amino-transferase (MNXR32377_i), EC 2.6.1.17
   L-2-succinylamino-6-oxoheptanedioate(3-) + L-glutamate <=> N-(3-carboxylatopropionyl)-LL-2,6-diaminopimelate(2-) + 2-oxoglutarate  (intracellular)
   Genes: AvCA_04730 or AvCA_34500 or AvCA_39020

9. acetyl-CoA:2-oxoglutarate C-acetyltransferase (thioester-hydrolysing, carboxymethyl forming) (MNXR2925_i), EC 2.3.3.14, 4.1.3.21
   H2O + 2-oxoglutarate + acetyl-CoA(4-) <=> H(+) + (2R)-homocitrate + CoA  (intracellular)
   Genes: AvCA_01640

10. 2-Hydroxybutane-1,2,4-tricarboxylate hydro-lyase (MNXR3441_i), EC 4.2.1.114, 4.2.1.36, 4.2.1.79
   H2O + but-1-ene-1,2,4-tricarboxylate <=> (2R)-homocitrate  (intracellular)
   Genes: AvCA_20040 or AvCA_23230

11. N-Succinyl-LL-2,6-diaminoheptanedioate amidohydrolase (MNXR4792_i), EC 3.5.1.18
   succinate(2-) + (2S,6S)-2,6-diaminopimelic acid dizwitterion <=> N-(3-carboxylatopropionyl)-LL-2,6-diaminopimelate(2-) + H2O  (intracellular)
   Genes: AvCA_39150

12. L-aspartate-4-semialdehyde hydro-lyase [adding pyruvate and cyclizing; (2S,4S)-4-hydroxy-2,3,4,5-tetrahydrodipicolinate-forming] (MNXR61396_i), EC 4.3.3.-, 4.3.3.7
   pyruvate + L-aspartate 4-semialdehyde <=> H(+) + H2O + (4S)-4-hydroxy-2,3,4,5-tetrahydro-(2S)-dipicolinate  (intracellular)
   Genes: AvCA_35340

13. UDP-N-acetylmuramoyl-L-alanyl-D-glutamyl-meso-2,6-diaminoheptanedioate:D-alanyl-D-alanine ligase(ADP-forming) (MNXR5251_i), EC 6.3.2.10, 6.3.2.15
   H(+) + UDP-N-acetylmuramoyl-L-alanyl-D-glutamyl-6-carboxy-L-lysyl-D-alanyl-D-alanine + ADP + phosphate <=> UDP-N-acetylmuramoyl-L-alanyl-D-gamma-glutamyl-meso-2,6-diaminoheptanedioate(4-) + ATP + D-alanyl-D-alanine  (intracellular)
   Genes: AvCA_13210

14. UDP-N-acetylmuramoyl-L-alanyl-D-glutamate:(L)-meso-2,6-diaminoheptanedioate gamma-ligase (ADP-forming) (MNXR5186_i), EC 6.3.2.13
   H(+) + UDP-N-acetylmuramoyl-L-alanyl-D-gamma-glutamyl-meso-2,6-diaminoheptanedioate(4-) + ADP + phosphate <=> ATP + meso-2,6-diaminopimelic acid dizwitterion + UDP-N-acetylmuramoyl-L-alanyl-D-glutamate(4-)  (intracellular)
   Genes: AvCA_13200

15. LL-2,6-Diaminoheptanedioate 2-epimerase (MNXR1432_i), EC 5.1.1.7
   (2S,6S)-2,6-diaminopimelic acid dizwitterion <=> meso-2,6-diaminopimelic acid dizwitterion  (intracellular)
   Genes: AvCA_47710

16. meso-2,6-diaminoheptanedioate carboxy-lyase (L-lysine-forming) (MNXR1430_i), EC 4.1.1.20
   H(+) + meso-2,6-diaminopimelic acid dizwitterion <=> CO(2) + L-lysinium(1+)  (intracellular)
   Genes: AvCA_09300 or AvCA_47700